CoA synthesis in Helicobacter pylori NQ4099
Subsystem of AGORA2 Helicobacter pylori NQ4099, a genome-scale metabolic model of Helicobacter pylori NQ4099, version 2.01. It holds 11 reactions and 10 genes.
Reactions are grouped by the subsystem they have in other AGORA2 strains.

- apoprotein + CoA → acyl carrier protein + H+ + adenosine 3,5-bismonophosphate(4-) in the cytoplasm. acyl-carrier protein synthase (EC 2.7.8.7), encoded by AYS69_RS04990.
- 3-methyl-2-oxobutanoate + H2O + 5,10-Methylenetetrahydrofolate → 2-Dehydropantoate + 5,6,7,8-Tetrahydrofolate in the cytoplasm. 3-methyl-2-oxobutanoate hydroxymethyltransferase (EC 2.1.2.11), encoded by 992026.3.582.peg.
- 2-Dehydropantoate + H+ + NADPH ⇌ NADP+ + (R)-Pantoate in the cytoplasm. 2 dehydropantoate 2 reductase (EC 1.1.1.169), encoded by AYS69_RS02450 or WP_001207798.1.
- beta-alanine + ATP + (R)-Pantoate → AMP + H+ + (R)-Pantothenate + Diphosphate in the cytoplasm. pantothenate synthase (EC 6.3.2.1), encoded by 992026.3.103.peg.
- ATP + (R)-Pantothenate → D-4-Phosphopantothenate + ADP + H+ in the cytoplasm. Pantothenate Kinase (EC 2.7.1.33), encoded by 992026.3.1095_9.peg.
- D-4-Phosphopantothenate + ATP + L-cysteine → N-((R)-4-Phosphopantothenoyl)-L-cysteine + AMP + H+ + Diphosphate in the cytoplasm. Phosphopantothenate-Cysteine Ligase (EC 6.3.2.-, 6.3.2.5), encoded by AYS69_RS05160.
- N-((R)-4-Phosphopantothenoyl)-L-cysteine + H+ → CO2 + Pantetheine 4-phosphate in the cytoplasm. Phosphopantothenoylcysteine Decarboxylase (EC 4.1.1.36), encoded by 992026.3.1074.peg.
- ATP + H+ + Pantetheine 4-phosphate → Dephospho-CoA + Diphosphate in the cytoplasm. Phosphopantetheine Adenylyltransferase (Ec 2.7.7.3), encoded by 992026.3.1550_15.peg.
- ATP + Dephospho-CoA → ADP + CoA + H+ in the cytoplasm. Dephospho Coenzyme A Kinase (EC 2.7.1.24), encoded by 992026.3.1065_12.peg.
- ATP + pantetheine ⇌ ADP + H+ + Pantetheine 4-phosphate in the cytoplasm. ATP:Pantothenate 4-Phosphotransferase (EC 2.7.1.33), encoded by 992026.3.1095_9.peg.
- D-4-Phosphopantothenate + CTP + L-cysteine → N-((R)-4-Phosphopantothenoyl)-L-cysteine + CMP + H+ + Diphosphate in the cytoplasm. (R)-4-Phosphopantothenate:L-Cysteine Ligase Ec:6.3.2.5, encoded by 992026.3.1074.peg.